A KEGG organism pathway
Organism: Carlito syrichta (Philippine tarsier) (Eukaryotes > Animals > Mammals > Primates) (part 6 of 14)
Genes are placed on KEGG's reference pathway by orthology. The organism may not use every step.

Reaction sequence 91
20) 3alpha,7alpha-Dihydroxy-5beta-cholestan-26-al <=> 3alpha,7alpha-Dihydroxy-5beta-cholestanate. 3alpha,7alpha-Dihydroxy-5beta-cholestan-26-al + Oxygen + 2 H+ + 2 Reduced adrenal ferredoxin <=> 3alpha,7alpha-Dihydroxy-5beta-cholestanate + H2O + 2 Oxidized adrenal ferredoxin (R08760, EC 1.14.15.15). Catalysed by cholestanetriol 26-monooxygenase: CYP27A1.
21) 3alpha,7alpha-Dihydroxy-5beta-cholestanate <=> (25R)-3alpha,7alpha-Dihydroxy-5beta-cholestanoyl-CoA. 3alpha,7alpha-Dihydroxy-5beta-cholestanate + ATP + CoA <=> (25R)-3alpha,7alpha-Dihydroxy-5beta-cholestanoyl-CoA + AMP + Diphosphate (R08738, EC 6.2.1.7). Catalysed by solute carrier family 27 (fatty acid transporter), member 5: SLC27A5.
22) (25R)-3alpha,7alpha-Dihydroxy-5beta-cholestanoyl-CoA <=> (25S)-3alpha,7alpha-Dihydroxy-5beta-cholestanoyl-CoA (R08739, EC 5.1.99.4). Catalysed by alpha-methylacyl-CoA racemase: AMACR.
23) (25S)-3alpha,7alpha-Dihydroxy-5beta-cholestanoyl-CoA <=> (24E)-3alpha,7alpha-Dihydroxy-5beta-cholest-24-enoyl-CoA. Reaction R08740 (ACOX2), as in step 5 of reaction sequence 20.
24) (24E)-3alpha,7alpha-Dihydroxy-5beta-cholest-24-enoyl-CoA <=> (24R,25R)-3alpha,7alpha,24-Trihydroxy-5beta-cholestanoyl-CoA. Reaction R04809 (103262046), as in step 6 of reaction sequence 20.
25) (24R,25R)-3alpha,7alpha,24-Trihydroxy-5beta-cholestanoyl-CoA <=> 3alpha,7alpha-Dihydroxy-5beta-24-oxocholestanoyl-CoA. Reaction R04810 (103262046), as in step 7 of reaction sequence 20.
26) 3alpha,7alpha-Dihydroxy-5beta-24-oxocholestanoyl-CoA <=> Chenodeoxycholoyl-CoA. Reaction R04811 (103251566), as in step 8 of reaction sequence 20.
27) Chenodeoxycholoyl-CoA <=> Chenodeoxycholate. Chenodeoxycholate + CoA <=> Chenodeoxycholoyl-CoA + H2O (R03974, EC 3.1.2.27). Catalysed by bile acid-CoA:amino acid N-acyltransferase: 103256776, 103256777; acyl-CoA thioesterase 8: ACOT8.

Reaction sequence 92 (genes listed for only part of it)
1) Dolichyl phosphate D-mannose + [Protein]-L-serine <=> (Man)1 (Ser/Thr)1. Dolichyl phosphate D-mannose + [Protein]-L-serine <=> Dolichyl phosphate + G13027 (R07620, EC 2.4.1.109). Catalysed by dolichyl-phosphate-mannose-protein mannosyltransferase: POMT1 (103251620), POMT2 (103259401).
2) (Man)1 (Ser/Thr)1 <=> (GlcNAc)1 (Man)1 (Ser/Thr)1. UDP-N-acetyl-D-glucosamine + G13027 <=> UDP + G13087 (R11407, EC 2.4.1.312). Catalysed by protein O-mannose beta-1,4-N-acetylglucosaminyltransferase: POMGNT2 (103273128).
3) (GlcNAc)1 (Man)1 (Ser/Thr)1 <=> O-mannose core M3. G13087 + UDP-N-acetyl-D-galactosamine <=> O-mannose core M3 + UDP (R12292, EC 2.4.1.313). Catalysed by beta-1,3-N-acetylgalactosaminyltransferase 2: B3GALNT2 (103254834).
4) O-mannose core M3 <=> Phospho-core M3. O-mannose core M3 + ATP <=> Phospho-core M3 + ADP (R12293, EC 2.7.1.183). Catalysed by glycoprotein-mannosyl O6-kinase: 103274594.
5) New starting compound: CTP + D-Ribitol 5-phosphate <=> CDP-ribitol. CTP + D-Ribitol 5-phosphate <=> Diphosphate + CDP-ribitol (R02921, EC 2.7.7.40). Catalysed by D-ribitol-5-phosphate cytidylyltransferase: CRPPA (103258165).
6) CDP-ribitol + Phospho-core M3 <=> (GalNAc)1 (GlcNAc)1 (Man)1 (Rib-ol)1 (P)2 (Ser/Thr)1. Phospho-core M3 + CDP-ribitol <=> G13093 + CMP (R12294, EC 2.7.8.-). Catalysed by fukutin: FKTN (103271423).
7) (GalNAc)1 (GlcNAc)1 (Man)1 (Rib-ol)1 (P)2 (Ser/Thr)1 <=> (GalNAc)1 (GlcNAc)1 (Man)1 (Rib-ol)2 (P)3 (Ser/Thr)1. Reaction R12295. No gene is listed for this step.
8) (GalNAc)1 (GlcNAc)1 (Man)1 (Rib-ol)2 (P)3 (Ser/Thr)1 <=> (GalNAc)1 (GlcNAc)1 (Man)1 (Rib-ol)2 (Xyl)1 (P)3 (Ser/Thr)1. UDP-D-xylose + G13094 <=> UDP + G13095 (R12244, EC 2.4.2.61). Catalysed by alpha-dystroglycan beta1,4-xylosyltransferase: RXYLT1 (103266851).
9) (GalNAc)1 (GlcNAc)1 (Man)1 (Rib-ol)2 (Xyl)1 (P)3 (Ser/Thr)1 <=> (GalNAc)1 (GlcA)1 (GlcNAc)1 (Man)1 (Rib-ol)2 (Xyl)1 (P)3 (Ser/Thr)1. G13095 + UDP-D-glucuronate <=> G13096 + UDP (R12296, EC 2.4.1.-). Catalysed by beta-1,4-glucuronyltransferase 1: B4GAT1 (103265002).
10) (GalNAc)1 (GlcA)1 (GlcNAc)1 (Man)1 (Rib-ol)2 (Xyl)1 (P)3 (Ser/Thr)1 <=> (GalNAc)1 (GlcA)1 (GlcNAc)1 (Man)1 (Rib-ol)2 (Xyl)2 (P)3 (Ser/Thr)1. G13096 + UDP-D-xylose <=> G13097 + UDP (R12297, EC 2.4.2.-). Catalysed by glycosyltransferase-like protein LARGE: LARGE2 (103252269), LARGE1 (103267269).
11) (GalNAc)1 (GlcA)1 (GlcNAc)1 (Man)1 (Rib-ol)2 (Xyl)2 (P)3 (Ser/Thr)1 <=> (GalNAc)1 (GlcA)2 (GlcNAc)1 (Man)1 (Rib-ol)2 (Xyl)2 (P)3 (Ser/Thr)1. G13097 + UDP-D-glucuronate <=> G13098 + UDP (R12298, EC 2.4.1.-). Catalysed by glycosyltransferase-like protein LARGE: LARGE2, LARGE1.

Reaction sequence 93 (genes listed for only part of it)
1) D-Ribulose 1,5-bisphosphate <=> 2-Phosphoglycolate + 3-Phospho-D-glycerate. Reaction R03140. No gene is listed for this step.
2) 2-Phosphoglycolate <=> Glycolate. 2-Phosphoglycolate + H2O <=> Glycolate + Orthophosphate (R01334, EC 3.1.3.18). Catalysed by phosphoglycolate phosphatase: PGP (103252727).
3) Glycolate + Oxygen <=> Glyoxylate + Hydrogen peroxide (R00475, EC 1.1.3.15). Catalysed by (S)-2-hydroxy-acid oxidase: HAO2 (103258410), HAO1 (103272355).
4) Hydrogen peroxide => Oxygen. 2 Hydrogen peroxide <=> Oxygen + 2 H2O (R00009, EC 1.11.1.6). Catalysed by catalase: CAT (103258675).
5) From the product of step 3: Glyoxylate + L-Glutamate <=> 2-Oxoglutarate + Glycine. Glycine + 2-Oxoglutarate <=> Glyoxylate + L-Glutamate (R00372, EC 2.6.1.44). Catalysed by alanine-glyoxylate transaminase / (R)-3-amino-2-methylpropionate-pyruvate transaminase: AGXT2 (103264977); alanine-glyoxylate transaminase / serine-glyoxylate transaminase / serine-pyruvate transaminase: AGXT (103256358).
- Alternative to step 5: Glyoxylate <=> Glycine. L-Alanine + Glyoxylate <=> Pyruvate + Glycine (R00369, EC 2.6.1.44). Catalysed by alanine-glyoxylate transaminase / (R)-3-amino-2-methylpropionate-pyruvate transaminase: AGXT2; alanine-glyoxylate transaminase / serine-glyoxylate transaminase / serine-pyruvate transaminase: AGXT.
6) Glycine <=> L-Serine. Reaction R00945 (SHMT2, SHMT1), as in step 1 of reaction sequence 37.
7) L-Serine + Glyoxylate <=> Hydroxypyruvate + Glycine (R00588, EC 2.6.1.45). Catalysed by alanine-glyoxylate transaminase / serine-glyoxylate transaminase / serine-pyruvate transaminase: AGXT.
8) Hydroxypyruvate <=> D-Glycerate. D-Glycerate + NAD+ <=> Hydroxypyruvate + NADH + H+ (R01388, EC 1.1.1.81). Catalysed by glyoxylate/hydroxypyruvate reductase: GRHPR (103276728). Alternatively: D-Glycerate + NADP+ <=> Hydroxypyruvate + NADPH + H+ (R01392, EC 1.1.1.79, 1.1.1.81). Catalysed by glyoxylate/hydroxypyruvate reductase: GRHPR.
9) D-Glycerate <=> 3-Phospho-D-glycerate. Reaction R01514. No gene is listed for this step.
10) From the product of step 7: Glycine <=> Ammonia. Reaction R01221 (GLDC, DLD, 103257676, AMT, 103258210, GCSH), as in step 4 of reaction sequence 52.

Reaction sequence 94 (genes listed for only part of it)
1) GTP <=> Formamidopyrimidine nucleoside triphosphate. GTP + H2O <=> Formamidopyrimidine nucleoside triphosphate (R00428, EC 3.5.4.16). Catalysed by GTP cyclohydrolase IA: GCH1 (103250820).
2) Formamidopyrimidine nucleoside triphosphate <=> 2,5-Diaminopyrimidine nucleoside triphosphate. Formamidopyrimidine nucleoside triphosphate + H2O <=> 2,5-Diaminopyrimidine nucleoside triphosphate + Formate (R05046, EC 3.5.4.16). Catalysed by GTP cyclohydrolase IA: GCH1.
3) 2,5-Diaminopyrimidine nucleoside triphosphate <=> 2,5-Diamino-6-(5'-triphosphoryl-3',4'-trihydroxy-2'-oxopentyl)-amino-4-oxopyrimidine (R05048, EC 3.5.4.16). Catalysed by GTP cyclohydrolase IA: GCH1.
4) 2,5-Diamino-6-(5'-triphosphoryl-3',4'-trihydroxy-2'-oxopentyl)-amino-4-oxopyrimidine <=> 7,8-Dihydroneopterin 3'-triphosphate. 7,8-Dihydroneopterin 3'-triphosphate + H2O <=> 2,5-Diamino-6-(5'-triphosphoryl-3',4'-trihydroxy-2'-oxopentyl)-amino-4-oxopyrimidine (R04639, EC 3.5.4.16). Catalysed by GTP cyclohydrolase IA: GCH1.
5) 7,8-Dihydroneopterin 3'-triphosphate <=> Dihydroneopterin phosphate. Reaction R04638. No gene is listed for this step.
6) Dihydroneopterin phosphate <=> 7,8-Dihydroneopterin. Reaction R04621. No gene is listed for this step.
- Alternative to steps 5-6: 7,8-Dihydroneopterin 3'-triphosphate <=> 7,8-Dihydroneopterin. 7,8-Dihydroneopterin 3'-triphosphate + 3 H2O <=> 7,8-Dihydroneopterin + 3 Orthophosphate (R04620, EC 3.1.3.1). Catalysed by alkaline phosphatase: 103253898, 103253906, ALPL (103265021).
7) 7,8-Dihydroneopterin <=> 6-(Hydroxymethyl)-7,8-dihydropterin. Reaction R03504. No gene is listed for this step.
8) 6-(Hydroxymethyl)-7,8-dihydropterin <=> 6-Hydroxymethyl-7,8-dihydropterin diphosphate. Reaction R03503. No gene is listed for this step.
9) From the product of step 7: 6-(Hydroxymethyl)-7,8-dihydropterin <=> Dihydropteroate. Reaction R03066. No gene is listed for this step.
10) From the product of step 8: 6-Hydroxymethyl-7,8-dihydropterin diphosphate <=> Dihydropteroate. Reaction R03067. No gene is listed for this step.
11) Dihydropteroate <=> Dihydrofolate. ATP + Dihydropteroate + L-Glutamate <=> ADP + Orthophosphate + Dihydrofolate (R02237, EC 6.3.2.17). Catalysed by folylpolyglutamate synthase: FPGS (103255661).
12) Dihydrofolate <=> Tetrahydrofolate. Tetrahydrofolate + NAD+ <=> Dihydrofolate + NADH + H+ (R00936, EC 1.5.1.3). Catalysed by dihydrofolate reductase: DHFR (103249659). Alternatively: Tetrahydrofolate + NADP+ <=> Dihydrofolate + NADPH + H+ (R00939, EC 1.5.1.3). Catalysed by dihydrofolate reductase: DHFR.

Reaction sequence 95 (genes listed for only part of it)
1) 5-Phospho-alpha-D-ribose 1-diphosphate + L-Glutamine <=> 5-Phosphoribosylamine. 5-Phosphoribosylamine + Diphosphate + L-Glutamate <=> L-Glutamine + 5-Phospho-alpha-D-ribose 1-diphosphate + H2O (R01072, EC 2.4.2.14). Catalysed by amidophosphoribosyltransferase: PPAT (103249282).
2) 5-Phosphoribosylamine <=> 5'-Phosphoribosylglycinamide. Reaction R04144. No gene is listed for this step.
3) 5'-Phosphoribosylglycinamide <=> 5'-Phosphoribosyl-N-formylglycinamide. Reaction R04325 or R06974. No gene is listed for this step.
4) 5'-Phosphoribosyl-N-formylglycinamide <=> 2-(Formamido)-N1-(5'-phosphoribosyl)acetamidine. ATP + 5'-Phosphoribosyl-N-formylglycinamide + L-Glutamine + H2O <=> ADP + Orthophosphate + 2-(Formamido)-N1-(5'-phosphoribosyl)acetamidine + L-Glutamate (R04463, EC 6.3.5.3). Catalysed by phosphoribosylformylglycinamidine synthase: PFAS (103263452).
5) 2-(Formamido)-N1-(5'-phosphoribosyl)acetamidine <=> Aminoimidazole ribotide. Reaction R04208. No gene is listed for this step.
6) Aminoimidazole ribotide <=> 5-Carboxyamino-1-(5-phospho-D-ribosyl)imidazole. Reaction R07404. No gene is listed for this step.
7) 5-Carboxyamino-1-(5-phospho-D-ribosyl)imidazole <=> 1-(5-Phospho-D-ribosyl)-5-amino-4-imidazolecarboxylate. Reaction R07405. No gene is listed for this step.
- Alternative to steps 6-7: Aminoimidazole ribotide <=> 1-(5-Phospho-D-ribosyl)-5-amino-4-imidazolecarboxylate. 1-(5-Phospho-D-ribosyl)-5-amino-4-imidazolecarboxylate <=> Aminoimidazole ribotide + CO2 (R04209, EC 4.1.1.21). Catalysed by phosphoribosylaminoimidazole carboxylase / phosphoribosylaminoimidazole-succinocarboxamide synthase: PAICS (103249285).
8) 1-(5-Phospho-D-ribosyl)-5-amino-4-imidazolecarboxylate <=> 1-(5'-Phosphoribosyl)-5-amino-4-(N-succinocarboxamide)-imidazole. ATP + 1-(5-Phospho-D-ribosyl)-5-amino-4-imidazolecarboxylate + L-Aspartate <=> ADP + Orthophosphate + 1-(5'-Phosphoribosyl)-5-amino-4-(N-succinocarboxamide)-imidazole (R04591, EC 6.3.2.6). Catalysed by phosphoribosylaminoimidazole carboxylase / phosphoribosylaminoimidazole-succinocarboxamide synthase: PAICS.
9) 1-(5'-Phosphoribosyl)-5-amino-4-(N-succinocarboxamide)-imidazole <=> 1-(5'-Phosphoribosyl)-5-amino-4-imidazolecarboxamide. 1-(5'-Phosphoribosyl)-5-amino-4-(N-succinocarboxamide)-imidazole <=> Fumarate + 1-(5'-Phosphoribosyl)-5-amino-4-imidazolecarboxamide (R04559, EC 4.3.2.2). Catalysed by adenylosuccinate lyase: ADSL.
10) 1-(5'-Phosphoribosyl)-5-amino-4-imidazolecarboxamide <=> 1-(5'-Phosphoribosyl)-5-formamido-4-imidazolecarboxamide. 10-Formyltetrahydrofolate + 1-(5'-Phosphoribosyl)-5-amino-4-imidazolecarboxamide <=> Tetrahydrofolate + 1-(5'-Phosphoribosyl)-5-formamido-4-imidazolecarboxamide (R04560, EC 2.1.2.3). Catalysed by phosphoribosylaminoimidazolecarboxamide formyltransferase / IMP cyclohydrolase: ATIC (103256105).
11) 1-(5'-Phosphoribosyl)-5-formamido-4-imidazolecarboxamide <=> IMP. IMP + H2O <=> 1-(5'-Phosphoribosyl)-5-formamido-4-imidazolecarboxamide (R01127, EC 3.5.4.10). Catalysed by phosphoribosylaminoimidazolecarboxamide formyltransferase / IMP cyclohydrolase: ATIC.

Reaction sequence 96 (genes listed for only part of it)
1) Heparan sulfate <=> (GlcA)2 (GlcN)1 (GlcNAc)1 (LIdoA)1 (S)4. Heparan sulfate + H2O <=> Heparan sulfate + G13034 (R07811, EC 3.2.1.166, 3.2.1.-). Catalysed by heparanase: HPSE (103265158); heparanase 2: HPSE2 (103276543).
2) (GlcA)2 (GlcN)1 (GlcNAc)1 (LIdoA)1 (S)4 <=> (GlcA)2 (GlcN)1 (GlcNAc)1 (LIdoA)1 (S)3. G13034 + H2O <=> G13035 + Sulfate (R07812, EC 3.1.6.13). Catalysed by iduronate 2-sulfatase: IDS.
3) (GlcA)2 (GlcN)1 (GlcNAc)1 (LIdoA)1 (S)3 <=> (GlcA)2 (GlcN)1 (GlcNAc)1 (S)3. G13035 + H2O <=> G13036 + L-Iduronic acid (R07813, EC 3.2.1.76). Catalysed by L-iduronidase: IDUA.
4) (GlcA)2 (GlcN)1 (GlcNAc)1 (S)3 <=> (GlcA)2 (GlcN)1 (GlcNAc)1 (S)2. G13036 + H2O <=> G13037 + Sulfate (R07814, EC 3.10.1.1). Catalysed by N-sulfoglucosamine sulfohydrolase: SGSH (103257489).
5) (GlcA)2 (GlcN)1 (GlcNAc)1 (S)2 <=> (GlcA)2 (GlcNAc)2 (S)2. Reaction R07815. No gene is listed for this step.
6) (GlcA)2 (GlcNAc)2 (S)2 <=> (GlcA)2 (GlcNAc)1 (S)2. G13038 + H2O <=> G13039 + N-Acetyl-D-glucosamine (R07816, EC 3.2.1.50). Catalysed by alpha-N-acetylglucosaminidase: NAGLU (103250232).
7) (GlcA)2 (GlcNAc)1 (S)2 <=> (GlcA)2 (GlcNAc)1 (S)1. Reaction R07817. No gene is listed for this step.
8) (GlcA)2 (GlcNAc)1 (S)1 <=> (GlcA)1 (GlcNAc)1 (S)1. G13040 + H2O <=> G09660 + D-Glucuronate (R07818, EC 3.2.1.31). Catalysed by beta-glucuronidase: GUSB.
9) (GlcA)1 (GlcNAc)1 (S)1 <=> (GlcA)1 (GlcNAc)1. G09660 + H2O <=> G02632 + Sulfate (R07819, EC 3.1.6.14). Catalysed by N-acetylglucosamine-6-sulfatase: GNS.

Reaction sequence 97
1) L-Glutamine <=> Carbamoyl phosphate. 2 ATP + L-Glutamine + HCO3- + H2O <=> 2 ADP + Orthophosphate + L-Glutamate + Carbamoyl phosphate (R00575, EC 6.3.5.5). Catalysed by carbamoyl-phosphate synthase / aspartate carbamoyltransferase / dihydroorotase: CAD (103251601).
2) Carbamoyl phosphate <=> N-Carbamoyl-L-aspartate. Carbamoyl phosphate + L-Aspartate <=> Orthophosphate + N-Carbamoyl-L-aspartate (R01397, EC 2.1.3.2). Catalysed by carbamoyl-phosphate synthase / aspartate carbamoyltransferase / dihydroorotase: CAD.
3) N-Carbamoyl-L-aspartate <=> (S)-Dihydroorotate. (S)-Dihydroorotate + H2O <=> N-Carbamoyl-L-aspartate (R01993, EC 3.5.2.3). Catalysed by carbamoyl-phosphate synthase / aspartate carbamoyltransferase / dihydroorotase: CAD.
4) (S)-Dihydroorotate <=> Orotate. (S)-Dihydroorotate + Quinone <=> Orotate + Hydroquinone (R01868, EC 1.3.5.2). Catalysed by dihydroorotate dehydrogenase: DHODH (103264550).
5) Orotate + 5-Phospho-alpha-D-ribose 1-diphosphate <=> Orotidine 5'-phosphate. Orotidine 5'-phosphate + Diphosphate <=> Orotate + 5-Phospho-alpha-D-ribose 1-diphosphate (R01870, EC 2.4.2.10). Catalysed by uridine monophosphate synthetase: UMPS (103275469).
6) Orotidine 5'-phosphate <=> UMP. Orotidine 5'-phosphate <=> UMP + CO2 (R00965, EC 4.1.1.23). Catalysed by uridine monophosphate synthetase: UMPS.

Reaction sequence 98 (genes listed for only part of it)
1) Propanoyl-CoA <=> Propenoyl-CoA. Electron-transferring flavoprotein + Propanoyl-CoA <=> Reduced electron-transferring flavoprotein + Propenoyl-CoA (R04432, EC 1.3.8.1). Catalysed by butyryl-CoA dehydrogenase: ACADS. Alternatively: Propanoyl-CoA + Oxygen <=> Propenoyl-CoA + Hydrogen peroxide (R12356, EC 1.3.3.6). Catalysed by acyl-CoA oxidase: ACOX3, ACOX1.
2) Propenoyl-CoA <=> 3-Hydroxypropionyl-CoA. 3-Hydroxypropionyl-CoA <=> Propenoyl-CoA + H2O (R03045, EC 4.2.1.17). Catalysed by enoyl-CoA hydratase: ECHS1; enoyl-CoA hydratase / 3-hydroxyacyl-CoA dehydrogenase / 3,2-trans-enoyl-CoA isomerase: 103253098; enoyl-CoA hydratase / long-chain 3-hydroxyacyl-CoA dehydrogenase: HADHA.
3) 3-Hydroxypropionyl-CoA <=> 3-Hydroxypropanoate. 3-Hydroxypropanoate + CoA <=> 3-Hydroxypropionyl-CoA + H2O (R03158, EC 3.1.2.4). Catalysed by 3-hydroxyisobutyryl-CoA hydrolase: 103255999.
4) 3-Hydroxypropanoate <=> 3-Oxopropanoate. Reaction R01608. No gene is listed for this step.
5) 3-Oxopropanoate <=> Acetyl-CoA. 3-Oxopropanoate + CoA + NAD+ <=> Acetyl-CoA + CO2 + NADH + H+ (R00705, EC 1.2.1.18, 1.2.1.27). Catalysed by malonate-semialdehyde dehydrogenase (acetylating) / methylmalonate-semialdehyde dehydrogenase: ALDH6A1 (103253958). Alternatively: 3-Oxopropanoate + CoA + NADP+ <=> Acetyl-CoA + CO2 + NADPH + H+ (R00706, EC 1.2.1.18). Catalysed by malonate-semialdehyde dehydrogenase (acetylating) / methylmalonate-semialdehyde dehydrogenase: ALDH6A1.

Reaction sequence 99 (genes listed for only part of it)
1) L-Glutamyl-tRNA(Glu) <=> (S)-4-Amino-5-oxopentanoate. Reaction R04109. No gene is listed for this step.
2) (S)-4-Amino-5-oxopentanoate <=> 5-Aminolevulinate. Reaction R02272. No gene is listed for this step.
3) 5-Aminolevulinate <=> Porphobilinogen. Reaction R00036 (ALAD), as in step 2 of reaction sequence 19.
4) Porphobilinogen <=> Hydroxymethylbilane. Reaction R00084 (HMBS), as in step 3 of reaction sequence 19.
5) Hydroxymethylbilane <=> Uroporphyrinogen III. Reaction R03165 (UROS), as in step 4 of reaction sequence 19.
6) Uroporphyrinogen III <=> Coproporphyrinogen III. Reaction R03197 (UROD), as in step 5 of reaction sequence 19.
7) Coproporphyrinogen III <=> Coproporphyrin III. Coproporphyrinogen III + 3 Oxygen <=> Coproporphyrin III + 3 Hydrogen peroxide (R04178, EC 1.3.3.15). Catalysed by protoporphyrinogen/coproporphyrinogen III oxidase: PPOX.
8) Coproporphyrin III <=> Fe-coproporphyrin III. Fe-coproporphyrin III + 2 H+ <=> Coproporphyrin III + Fe2+ (R11329, EC 4.99.1.9). Catalysed by protoporphyrin/coproporphyrin ferrochelatase: FECH.
9) Fe-coproporphyrin III <=> Heme. Reaction R11522. No gene is listed for this step.

Reaction sequence 100 (genes listed for only part of it)
1) [Protein]-L-serine + UDP-N-acetyl-D-galactosamine <=> Tn antigen. UDP-N-acetyl-D-galactosamine + [Protein]-L-serine <=> UDP + Tn antigen (R05907, EC 2.4.1.41). Catalysed by polypeptide N-acetylgalactosaminyltransferase: 103249825, GALNT16 (103250426), GALNT18 (103252668), GALNT12 (103253386), 103255175, 103256735, 103257972, GALNTL6 (103260738), GALNT14 (103260874), GALNT2 (103261192), GALNT5 (103262401), GALNT3 (103265346), GALNT9 (103265746), GALNT11 (103267293), 103270778, GALNT8 (103272056), GALNT7 (103272635), GALNTL5 (103275308).
2) Tn antigen <=> Thomsen-Friedenreich antigen. UDP-D-galactose + Tn antigen <=> UDP + Thomsen-Friedenreich antigen (R05908, EC 2.4.1.122). Catalysed by glycoprotein-N-acetylgalactosamine 3-beta-galactosyltransferase: C1GALT1 (103265532); C1GALT1-specific chaperone 1: C1GALT1C1 (103275213), 110596649.
3) Thomsen-Friedenreich antigen <=> (Gal)1 (GalNAc)1 (GlcNAc)1 (Ser/Thr)1. UDP-N-acetyl-D-glucosamine + Thomsen-Friedenreich antigen <=> UDP + G00025 (R05912, EC 2.4.1.102). Catalysed by beta-1,3-galactosyl-O-glycosyl-glycoprotein beta-1,6-N-acetylglucosaminyltransferase: GCNT1 (103262723); N-acetylglucosaminyltransferase 3, mucin type: GCNT3 (103273914); beta-1,6-N-acetylglucosaminyltransferase 4: GCNT4 (103252130).
4) From the product of step 1: Tn antigen <=> (GalNAc)1 (GlcNAc)1 (Ser/Thr)1. Reaction R05909. No gene is listed for this step.
5) (GalNAc)1 (GlcNAc)1 (Ser/Thr)1 <=> (GalNAc)1 (GlcNAc)2 (Ser/Thr)1. UDP-N-acetyl-D-glucosamine + G00028 <=> UDP + G00029 (R05915, EC 2.4.1.148). Catalysed by N-acetylglucosaminyltransferase 3, mucin type: GCNT3.
6) From the product of step 1: Tn antigen <=> (GalNAc)1 (GlcNAc)1 (Ser/Thr)1. UDP-N-acetyl-D-glucosamine + Tn antigen <=> UDP + G00031 (R05910, EC 2.4.1.102). Catalysed by beta-1,3-galactosyl-O-glycosyl-glycoprotein beta-1,6-N-acetylglucosaminyltransferase: GCNT1.

Reaction sequence 101
1) Octanoyl-[acp] <=> [Lipoyl-carrier protein E2]-N6-octanoyl-L-lysine. Octanoyl-[acp] + Lipoyl-carrier protein E2 <=> [Lipoyl-carrier protein E2]-N6-octanoyl-L-lysine + Acyl-carrier protein (R12427, EC 2.3.1.181). Catalysed by lipoyltransferase 1: LIPT1.
2) [Lipoyl-carrier protein E2]-N6-octanoyl-L-lysine <=> Enzyme N6-(dihydrolipoyl)lysine. [Lipoyl-carrier protein E2]-N6-octanoyl-L-lysine + [Fe-S] cluster scaffold protein carrying a [4Fe-4S]2+ cluster + 2 S-Adenosyl-L-methionine + 2 Reduced [2Fe-2S] ferredoxin + 8 H+ <=> Enzyme N6-(dihydrolipoyl)lysine + [Fe-S] cluster scaffold protein + 2 Hydrogen sulfide + 4 Fe2+ + 2 L-Methionine + 2 5'-Deoxyadenosine + 2 Oxidized [2Fe-2S] ferredoxin (R12423, EC 2.8.1.8). Catalysed by lipoyl synthase: LIAS.
3) From the substrate of step 1: Octanoyl-[acp] <=> [Glycine cleavage system H]-N6-octanoyl-L-lysine. Reaction R12428 (LIPT2), as in step 1 of reaction sequence 77.
4) [Glycine cleavage system H]-N6-octanoyl-L-lysine <=> Dihydrolipoylprotein. Reaction R12424 (LIAS), as in step 2 of reaction sequence 77.

Reaction sequence 102 (genes listed for only part of it)
1) L-Tryptophan <=> 5-Hydroxy-L-tryptophan. Tetrahydrobiopterin + L-Tryptophan + Oxygen <=> 5-Hydroxy-L-tryptophan + Dihydrobiopterin + H2O (R01814, EC 1.14.16.4). Catalysed by tryptophan 5-monooxygenase: TPH2 (103257543), TPH1 (103265117).
2) 5-Hydroxy-L-tryptophan <=> Serotonin. 5-Hydroxy-L-tryptophan <=> Serotonin + CO2 (R02701, EC 4.1.1.28). Catalysed by aromatic-L-amino-acid/L-tryptophan decarboxylase: DDC.
3) Serotonin <=> N-Acetylserotonin. Acetyl-CoA + Serotonin <=> CoA + N-Acetylserotonin (R02911, EC 2.3.1.87). Catalysed by arylalkylamine N-acetyltransferase: AANAT (103250644).
4) N-Acetylserotonin <=> Melatonin. Reaction R03130. No gene is listed for this step.

Reaction sequence 103 (genes listed for only part of it)
1) GTP <=> (8S)-3',8-Cyclo-7,8-dihydroguanosine 5'-triphosphate. GTP + S-Adenosyl-L-methionine + Reduced acceptor <=> (8S)-3',8-Cyclo-7,8-dihydroguanosine 5'-triphosphate + 5'-Deoxyadenosine + L-Methionine + Acceptor (R09394, EC 4.1.99.22). Catalysed by GTP 3',8-cyclase / cyclic pyranopterin monophosphate synthase: MOCS1 (103254786).
2) (8S)-3',8-Cyclo-7,8-dihydroguanosine 5'-triphosphate <=> Precursor Z. (8S)-3',8-Cyclo-7,8-dihydroguanosine 5'-triphosphate + H2O <=> Precursor Z + Diphosphate (R11372, EC 4.6.1.17). Catalysed by GTP 3',8-cyclase / cyclic pyranopterin monophosphate synthase: MOCS1.
3) Precursor Z <=> Molybdopterin. Precursor Z + 2 Thiocarboxy-[sulfur-carrier protein] <=> Molybdopterin + 2 Sulfur-carrier protein (R09395, EC 2.8.1.12). Catalysed by molybdopterin synthase catalytic subunit: 103254270.
4) Molybdopterin <=> Adenylated molybdopterin. Reaction R09726. No gene is listed for this step.
5) Adenylated molybdopterin <=> Molybdoenzyme molybdenum cofactor. Reaction R09735. No gene is listed for this step.

Reaction sequence 104 (genes listed for only part of it)
1) L-Arginine <=> Guanidinoacetate. L-Arginine + Glycine <=> L-Ornithine + Guanidinoacetate (R00565, EC 2.1.4.1). Catalysed by glycine amidinotransferase: GATM (103264960).
2) Guanidinoacetate <=> Creatine. Reaction R01883. No gene is listed for this step.
3) Creatine <=> Phosphocreatine. ATP + Creatine <=> ADP + Phosphocreatine (R01881, EC 2.7.3.2). Catalysed by creatine kinase: CKMT2 (103256156), 103262015; creatine kinase M-type: CKM (103259491).
4) Phosphocreatine <=> Creatinine. Phosphocreatine <=> Creatinine + Orthophosphate (R07420). Non-enzymatic.

Reaction sequence 105 (genes listed for only part of it)
1) Phosphatidate <=> CDP-diacylglycerol. CTP + Phosphatidate <=> Diphosphate + CDP-diacylglycerol (R01799, EC 2.7.7.41). Catalysed by phosphatidate cytidylyltransferase: CDS2 (103265089), CDS1 (103267906).
2) CDP-diacylglycerol <=> Phosphatidylserine. Reaction R01800. No gene is listed for this step.
3) Phosphatidylserine <=> Phosphatidylethanolamine. Phosphatidylserine <=> Phosphatidylethanolamine + CO2 (R02055, EC 4.1.1.65). Catalysed by phosphatidylserine decarboxylase: PISD (103263877).

Further reactions
- Obtusifoliol <=> 4alpha-Methyl-5alpha-ergosta-8,14,24(28)-trien-3beta-ol. Obtusifoliol + 3 [Reduced NADPH---hemoprotein reductase] + 3 Oxygen <=> 4alpha-Methyl-5alpha-ergosta-8,14,24(28)-trien-3beta-ol + Formate + 3 [Oxidized NADPH---hemoprotein reductase] + 4 H2O (R05731, EC 1.14.14.154). Catalysed by sterol 14alpha-demethylase: CYP51A1.
- 4alpha-Methyl-5alpha-ergosta-8,14,24(28)-trien-3beta-ol <=> 4alpha-Methylfecosterol. 4alpha-Methyl-5alpha-ergosta-8,14,24(28)-trien-3beta-ol + NADPH + H+ <=> 4alpha-Methylfecosterol + NADP+ (R07483, EC 1.3.1.70). Catalysed by Delta14-sterol reductase: TM7SF2.
- 4alpha-Methylfecosterol <=> 24-Methylenelophenol (R07484, EC 5.3.3.5). Catalysed by cholestenol Delta-isomerase: EBP.
- Delta7-Avenasterol <=> 5-Dehydroavenasterol. Delta7-Avenasterol + 2 Ferrocytochrome b5 + Oxygen + 2 H+ <=> 5-Dehydroavenasterol + 2 Ferricytochrome b5 + 2 H2O (R07486, EC 1.14.19.20). Catalysed by Delta7-sterol 5-desaturase: 103258745, SC5D.
- 5-Dehydroavenasterol <=> Isofucosterol (R07487, EC 1.3.1.21). Catalysed by 7-dehydrocholesterol reductase: DHCR7.
- Isofucosterol <=> beta-Sitosterol. Isofucosterol + NADPH + H+ <=> beta-Sitosterol + NADP+ (R07488, EC 1.3.1.-). Catalysed by Delta24-sterol reductase: DHCR24.
- Episterol <=> 5-Dehydroepisterol. Episterol + 2 Ferrocytochrome b5 + Oxygen + 2 H+ <=> 5-Dehydroepisterol + 2 Ferricytochrome b5 + 2 H2O (R07491, EC 1.14.19.20). Catalysed by Delta7-sterol 5-desaturase: 103258745, SC5D.
- 5-Dehydroepisterol <=> 24-Methylenecholesterol (R07492, EC 1.3.1.21). Catalysed by 7-dehydrocholesterol reductase: DHCR7.
- 24-Methylenecholesterol <=> Campesterol. 24-Methylenecholesterol + NADPH + H+ <=> Campesterol + NADP+ (R07493, EC 1.3.1.-). Catalysed by Delta24-sterol reductase: DHCR24.
- (3S)-Citramalyl-CoA <=> Acetyl-CoA + Pyruvate (R00237, EC 4.1.3.25). Catalysed by (S)-citramalyl-CoA lyase: CLYBL (103276298).
- OPC8-CoA <=> trans-2-Enoyl-OPC8-CoA. OPC8-CoA + FAD <=> trans-2-Enoyl-OPC8-CoA + FADH2 (R07888, EC 1.3.3.6). Catalysed by acyl-CoA oxidase: ACOX3, ACOX1.
- 3-Oxo-OPC8-CoA <=> OPC6-CoA. OPC6-CoA + Acetyl-CoA <=> CoA + 3-Oxo-OPC8-CoA (R07891, EC 2.3.1.16). Catalysed by acetyl-CoA acyltransferase 1: ACAA1.
- OPC6-CoA <=> trans-2-Enoyl-OPC6-CoA. OPC6-CoA + FAD <=> trans-2-Enoyl-OPC6-CoA + FADH2 (R07892, EC 1.3.3.6). Catalysed by acyl-CoA oxidase: ACOX3, ACOX1.
- 3-Oxo-OPC6-CoA <=> OPC4-CoA. OPC4-CoA + Acetyl-CoA <=> CoA + 3-Oxo-OPC6-CoA (R07895, EC 2.3.1.16). Catalysed by acetyl-CoA acyltransferase 1: ACAA1.
- OPC4-CoA <=> trans-2-Enoyl-OPC4-CoA. OPC4-CoA + FAD <=> trans-2-Enoyl-OPC4-CoA + FADH2 (R07896, EC 1.3.3.6). Catalysed by acyl-CoA oxidase: ACOX3, ACOX1.
- 3-Oxo-OPC4-CoA <=> (+)-7-Isojasmonic acid CoA. (+)-7-Isojasmonic acid CoA + Acetyl-CoA <=> CoA + 3-Oxo-OPC4-CoA (R07899, EC 2.3.1.16). Catalysed by acetyl-CoA acyltransferase 1: ACAA1.
- Pyruvate <=> Oxaloacetate. ATP + Pyruvate + HCO3- <=> ADP + Orthophosphate + Oxaloacetate (R00344, EC 6.4.1.1). Catalysed by pyruvate carboxylase: PC (103268334).
- Citrate <=> Acetyl-CoA. ATP + Citrate + CoA <=> ADP + Orthophosphate + Acetyl-CoA + Oxaloacetate (R00352, EC 2.3.3.8). Catalysed by ATP citrate (pro-S)-lyase: ACLY (103274483).
- (2S)-Ethylmalonyl-CoA <=> (2R)-Ethylmalonyl-CoA (R09979, EC 5.1.99.1). Catalysed by methylmalonyl-CoA/ethylmalonyl-CoA epimerase: MCEE.
- 2-Oxoglutarate <=> L-Glutamate. L-Glutamate + NADP+ + H2O <=> 2-Oxoglutarate + Ammonia + NADPH + H+ (R00248, EC 1.4.1.3). Catalysed by glutamate dehydrogenase (NAD(P)+): GLUD1 (103262491).
- D-Erythrose 4-phosphate + Glycerone phosphate <=> Sedoheptulose 1,7-bisphosphate. Sedoheptulose 1,7-bisphosphate <=> Glycerone phosphate + D-Erythrose 4-phosphate (R01829, EC 4.1.2.13). Catalysed by fructose-bisphosphate aldolase, class I: ALDOB, ALDOC, ALDOA.
- 3-Methyl-2-oxobutanoic acid <=> L-Valine. L-Valine + 2-Oxoglutarate <=> 3-Methyl-2-oxobutanoic acid + L-Glutamate (R01214, EC 2.6.1.42). Catalysed by branched-chain amino acid aminotransferase: BCAT2, BCAT1.
- (S)-3-Methyl-2-oxopentanoic acid <=> L-Isoleucine. L-Isoleucine + 2-Oxoglutarate <=> (S)-3-Methyl-2-oxopentanoic acid + L-Glutamate (R02199, EC 2.6.1.42). Catalysed by branched-chain amino acid aminotransferase: BCAT2, BCAT1.
- D-Glycerate <=> 2-Phospho-D-glycerate. D-Glycerate + ATP <=> 2-Phospho-D-glycerate + ADP (R08572, EC 2.7.1.165). Catalysed by glycerate 2-kinase: GLYCTK (103255933).

The pathway described above: Metabolic pathways - Carlito syrichta (Philippine tarsier)
KEGG pathway csyr01100
